A KEGG organism pathway
Organism: Weissella koreensis (Prokaryotes > Bacteria > Bacilli > Weissella) (part 1 of 3)
Genes are placed on KEGG's reference pathway by orthology. The organism may not use every step.

Reaction sequence 1:
(1) ADP <=> dADP. dADP + Thioredoxin disulfide + H2O <=> Thioredoxin + ADP (R02017, EC 1.17.4.1). Catalysed by ribonucleoside-diphosphate reductase alpha chain: WKK_01170; ribonucleoside-diphosphate reductase beta chain: nrdF (WKK_01165).
(2) dADP <=> dATP. ATP + dADP <=> ADP + dATP (R01137, EC 2.7.4.6). Catalysed by nucleoside-diphosphate kinase: WKK_00345.
(3) New starting compound: GDP <=> dGDP. dGDP + Thioredoxin disulfide + H2O <=> GDP + Thioredoxin (R02019, EC 1.17.4.1). Catalysed by ribonucleoside-diphosphate reductase alpha chain: WKK_01170; ribonucleoside-diphosphate reductase beta chain: nrdF.
(4) dGDP <=> dGTP. ATP + dGDP <=> ADP + dGTP (R01857, EC 2.7.4.6). Catalysed by nucleoside-diphosphate kinase: WKK_00345.
(5) New starting compound: CDP <=> dCDP. dCDP + Thioredoxin disulfide + H2O <=> Thioredoxin + CDP (R02024, EC 1.17.4.1). Catalysed by ribonucleoside-diphosphate reductase alpha chain: WKK_01170; ribonucleoside-diphosphate reductase beta chain: nrdF.
(6) dCDP <=> dCTP. ATP + dCDP <=> ADP + dCTP (R02326, EC 2.7.4.6). Catalysed by nucleoside-diphosphate kinase: WKK_00345.
(7) New starting compound: UDP <=> dUDP. dUDP + Thioredoxin disulfide + H2O <=> Thioredoxin + UDP (R02018, EC 1.17.4.1). Catalysed by ribonucleoside-diphosphate reductase alpha chain: WKK_01170; ribonucleoside-diphosphate reductase beta chain: nrdF.
(8) dUDP <=> dUTP. ATP + dUDP <=> ADP + dUTP (R02331, EC 2.7.4.6). Catalysed by nucleoside-diphosphate kinase: WKK_00345.

Reaction sequence 2:
(1) D-Fructose 6-phosphate <=> D-Glucosamine 6-phosphate. L-Glutamine + D-Fructose 6-phosphate <=> L-Glutamate + D-Glucosamine 6-phosphate (R00768, EC 2.6.1.16). Catalysed by glutamine---fructose-6-phosphate transaminase (isomerizing): WKK_05945.
(2) D-Glucosamine 6-phosphate <=> alpha-D-Glucosamine 1-phosphate. alpha-D-Glucosamine 1-phosphate <=> D-Glucosamine 6-phosphate (R02060, EC 5.4.2.10). Catalysed by phosphoglucosamine mutase: glmM (WKK_01945).
(3) alpha-D-Glucosamine 1-phosphate <=> N-Acetyl-alpha-D-glucosamine 1-phosphate. Acetyl-CoA + alpha-D-Glucosamine 1-phosphate <=> CoA + N-Acetyl-alpha-D-glucosamine 1-phosphate (R05332, EC 2.3.1.157). Catalysed by bifunctional UDP-N-acetylglucosamine pyrophosphorylase / glucosamine-1-phosphate N-acetyltransferase: WKK_02530.
(4) N-Acetyl-alpha-D-glucosamine 1-phosphate <=> UDP-N-acetyl-alpha-D-glucosamine. UTP + N-Acetyl-alpha-D-glucosamine 1-phosphate <=> Diphosphate + UDP-N-acetyl-alpha-D-glucosamine (R00416, EC 2.7.7.23). Catalysed by bifunctional UDP-N-acetylglucosamine pyrophosphorylase / glucosamine-1-phosphate N-acetyltransferase: WKK_02530.
(5) UDP-N-acetyl-alpha-D-glucosamine <=> UDP-N-acetyl-3-(1-carboxyvinyl)-D-glucosamine. Phosphoenolpyruvate + UDP-N-acetyl-alpha-D-glucosamine <=> UDP-N-acetyl-3-(1-carboxyvinyl)-D-glucosamine + Orthophosphate (R00660, EC 2.5.1.7). Catalysed by UDP-N-acetylglucosamine 1-carboxyvinyltransferase: WKK_02395.
(6) UDP-N-acetyl-3-(1-carboxyvinyl)-D-glucosamine <=> UDP-N-acetylmuramate. UDP-N-acetylmuramate + NAD+ <=> UDP-N-acetyl-3-(1-carboxyvinyl)-D-glucosamine + NADH + H+ (R03191, EC 1.3.1.98). Catalysed by UDP-N-acetylmuramate dehydrogenase: murB (WKK_01965). Alternatively: UDP-N-acetylmuramate + NADP+ <=> UDP-N-acetyl-3-(1-carboxyvinyl)-D-glucosamine + NADPH + H+ (R03192, EC 1.3.1.98). Catalysed by UDP-N-acetylmuramate dehydrogenase: murB.

Reaction sequence 3:
(1) Glycerone phosphate <=> D-Glyceraldehyde 3-phosphate. D-Glyceraldehyde 3-phosphate <=> Glycerone phosphate (R01015, EC 5.3.1.1). Catalysed by triosephosphate isomerase (TIM): tpiA (WKK_05210).
(2) D-Glyceraldehyde 3-phosphate <=> 3-Phospho-D-glyceroyl phosphate. D-Glyceraldehyde 3-phosphate + Orthophosphate + NAD+ <=> 3-Phospho-D-glyceroyl phosphate + NADH + H+ (R01061, EC 1.2.1.12). Catalysed by glyceraldehyde 3-phosphate dehydrogenase (phosphorylating): WKK_05240.
(3) 3-Phospho-D-glyceroyl phosphate <=> 3-Phospho-D-glycerate. ATP + 3-Phospho-D-glycerate <=> ADP + 3-Phospho-D-glyceroyl phosphate (R01512, EC 2.7.2.3). Catalysed by phosphoglycerate kinase: pgk (WKK_05245).
(4) 3-Phospho-D-glycerate <=> 2-Phospho-D-glycerate. 2-Phospho-D-glycerate <=> 3-Phospho-D-glycerate (R01518, EC 5.4.2.11). Catalysed by 2,3-bisphosphoglycerate-dependent phosphoglycerate mutase: WKK_02310.
(5) 2-Phospho-D-glycerate <=> Phosphoenolpyruvate. 2-Phospho-D-glycerate <=> Phosphoenolpyruvate + H2O (R00658, EC 4.2.1.11). Catalysed by enolase 1/2/3: eno (WKK_05215).
(6) Phosphoenolpyruvate <=> Pyruvate. ATP + Pyruvate <=> ADP + Phosphoenolpyruvate (R00200, EC 2.7.1.40). Catalysed by pyruvate kinase: WKK_01750.

Reaction sequence 4:
(1) UDP <=> dUDP. Reaction R02018 (WKK_01170, nrdF), as in step 7 of reaction sequence 1.
(2) dUDP <=> dUTP. Reaction R02331 (WKK_00345), as in step 8 of reaction sequence 1.
(3) dUTP <=> dUMP. dUTP + H2O <=> dUMP + Diphosphate (R02100, EC 3.6.1.23). Catalysed by dUTP diphosphatase: WKK_04625.
(4) dUMP <=> dTMP. dUMP + 5,10-Methylenetetrahydrofolate <=> Dihydrofolate + dTMP (R02101, EC 2.1.1.45). Catalysed by thymidylate synthase: thyA (WKK_03940).
(5) dTMP <=> dTDP. ATP + dTMP <=> ADP + dTDP (R02094, EC 2.7.4.9). Catalysed by dTMP kinase: tmk (WKK_04330).
(6) dTDP <=> dTTP. ATP + dTDP <=> ADP + dTTP (R02093, EC 2.7.4.6). Catalysed by nucleoside-diphosphate kinase: WKK_00345.

Reaction sequence 5:
(1) UMP <=> UDP. ATP + UMP <=> ADP + UDP (R00158, EC 2.7.4.22). Catalysed by uridylate kinase: WKK_05935.
(2) UDP <=> UTP. ATP + UDP <=> ADP + UTP (R00156, EC 2.7.4.6). Catalysed by nucleoside-diphosphate kinase: WKK_00345.
(3) UTP <=> CTP. ATP + UTP + Ammonia <=> ADP + Orthophosphate + CTP (R00571, EC 6.3.4.2). Catalysed by CTP synthase: pyrG (WKK_02400). Alternatively: ATP + UTP + L-Glutamine + H2O <=> ADP + Orthophosphate + CTP + L-Glutamate (R00573, EC 6.3.4.2). Catalysed by CTP synthase: pyrG.
(4) CTP <=> CDP. ATP + CDP <=> ADP + CTP (R00570, EC 2.7.4.6). Catalysed by nucleoside-diphosphate kinase: WKK_00345.

Reaction sequence 6:
(1) beta-D-Glucose 6-phosphate <=> D-Glucono-1,5-lactone 6-phosphate. beta-D-Glucose 6-phosphate + NADP+ <=> D-Glucono-1,5-lactone 6-phosphate + NADPH + H+ (R02736, EC 1.1.1.363, 1.1.1.49). Catalysed by glucose-6-phosphate 1-dehydrogenase: WKK_02545. Alternatively: beta-D-Glucose 6-phosphate + NAD+ <=> D-Glucono-1,5-lactone 6-phosphate + NADH + H+ (R10907, EC 1.1.1.363). Catalysed by glucose-6-phosphate 1-dehydrogenase: WKK_02545.
(2) D-Glucono-1,5-lactone 6-phosphate <=> 6-Phospho-D-gluconate. D-Glucono-1,5-lactone 6-phosphate + H2O <=> 6-Phospho-D-gluconate (R02035, EC 3.1.1.31). Catalysed by 6-phosphogluconolactonase: WKK_05535.
(3) 6-Phospho-D-gluconate <=> D-Ribulose 5-phosphate. 6-Phospho-D-gluconate + NADP+ <=> D-Ribulose 5-phosphate + CO2 + NADPH + H+ (R01528, EC 1.1.1.44). Catalysed by 6-phosphogluconate dehydrogenase: WKK_02975, WKK_04190. Alternatively: 6-Phospho-D-gluconate + NAD+ <=> D-Ribulose 5-phosphate + CO2 + NADH + H+ (R10221, EC 1.1.1.343). Catalysed by 6-phosphogluconate dehydrogenase: WKK_02975, WKK_04190.

Reaction sequence 7:
(1) Pantothenate <=> D-4'-Phosphopantothenate. ATP + Pantothenate <=> ADP + D-4'-Phosphopantothenate (R03018, EC 2.7.1.33). Catalysed by type I pantothenate kinase: WKK_01810.
(2) D-4'-Phosphopantothenate <=> (R)-4'-Phosphopantothenoyl-L-cysteine. CTP + D-4'-Phosphopantothenate + L-Cysteine <=> CMP + Diphosphate + (R)-4'-Phosphopantothenoyl-L-cysteine (R04231, EC 6.3.2.5). Catalysed by phosphopantothenoylcysteine decarboxylase / phosphopantothenate---cysteine ligase: WKK_05710.
(3) (R)-4'-Phosphopantothenoyl-L-cysteine <=> Pantetheine 4'-phosphate. (R)-4'-Phosphopantothenoyl-L-cysteine <=> Pantetheine 4'-phosphate + CO2 (R03269, EC 4.1.1.36). Catalysed by phosphopantothenoylcysteine decarboxylase / phosphopantothenate---cysteine ligase: WKK_05710.
(4) Pantetheine 4'-phosphate <=> Dephospho-CoA. ATP + Pantetheine 4'-phosphate <=> Diphosphate + Dephospho-CoA (R03035, EC 2.7.7.3). Catalysed by pantetheine-phosphate adenylyltransferase: WKK_00450.
(5) Dephospho-CoA <=> CoA. ATP + Dephospho-CoA <=> ADP + CoA (R00130, EC 2.7.1.24). Catalysed by dephospho-CoA kinase: coaE (WKK_00900).

Reaction sequence 8:
(1) IMP <=> N6-(1,2-Dicarboxyethyl)-AMP. GTP + IMP + L-Aspartate <=> GDP + Orthophosphate + N6-(1,2-Dicarboxyethyl)-AMP (R01135, EC 6.3.4.4). Catalysed by adenylosuccinate synthase: WKK_04795.
(2) N6-(1,2-Dicarboxyethyl)-AMP <=> AMP. N6-(1,2-Dicarboxyethyl)-AMP <=> Fumarate + AMP (R01083, EC 4.3.2.2). Catalysed by adenylosuccinate lyase: WKK_05980.
(3) AMP <=> ADP. ATP + AMP <=> 2 ADP (R00127, EC 2.7.4.3). Catalysed by adenylate kinase: WKK_02615.
(4) ADP <=> ATP. ATP + NDP <=> ADP + Nucleoside triphosphate (R00331, EC 2.7.4.6). Catalysed by nucleoside-diphosphate kinase: WKK_00345.

Reaction sequence 9:
(1) Tetrahydrofolate <=> 5,10-Methylenetetrahydrofolate. 5,10-Methylenetetrahydrofolate + Glycine + H2O <=> Tetrahydrofolate + L-Serine (R00945, EC 2.1.2.1). Catalysed by glycine hydroxymethyltransferase: WKK_02910.
(2) 5,10-Methylenetetrahydrofolate <=> 5,10-Methenyltetrahydrofolate. 5,10-Methylenetetrahydrofolate + NADP+ <=> 5,10-Methenyltetrahydrofolate + NADPH (R01220, EC 1.5.1.5). Catalysed by methylenetetrahydrofolate dehydrogenase (NADP+) / methenyltetrahydrofolate cyclohydrolase: WKK_01595.
(3) 5,10-Methenyltetrahydrofolate <=> 10-Formyltetrahydrofolate. 5,10-Methenyltetrahydrofolate + H2O <=> 10-Formyltetrahydrofolate + H+ (R01655, EC 3.5.4.9). Catalysed by methylenetetrahydrofolate dehydrogenase (NADP+) / methenyltetrahydrofolate cyclohydrolase: WKK_01595.
(4) 10-Formyltetrahydrofolate <=> Tetrahydrofolate. Tetrahydrofolate + Formate + ATP <=> ADP + Orthophosphate + 10-Formyltetrahydrofolate (R00943, EC 6.3.4.3). Catalysed by formate--tetrahydrofolate ligase: WKK_05430.

Reaction sequence 10:
(1) D-Galactose <=> alpha-D-Galactose (R10619, EC 5.1.3.3). Catalysed by aldose 1-epimerase: WKK_05070.
(2) alpha-D-Galactose <=> alpha-D-Galactose 1-phosphate. ATP + alpha-D-Galactose <=> ADP + alpha-D-Galactose 1-phosphate (R01092, EC 2.7.1.6). Catalysed by galactokinase: WKK_01355.
(3) alpha-D-Galactose 1-phosphate + UDP-glucose <=> UDP-alpha-D-galactose + D-Glucose 1-phosphate. UDP-glucose + alpha-D-Galactose 1-phosphate <=> D-Glucose 1-phosphate + UDP-alpha-D-galactose (R00955, EC 2.7.7.12). Catalysed by UDPglucose--hexose-1-phosphate uridylyltransferase: WKK_01350.
(4) UDP-alpha-D-galactose <=> UDP-glucose. UDP-glucose <=> UDP-alpha-D-galactose (R00291, EC 5.1.3.2). Catalysed by UDP-glucose 4-epimerase: WKK_04355.

Reaction sequence 11:
(1) D-Glucose 1-phosphate <=> dTDP-glucose. dTTP + D-Glucose 1-phosphate <=> Diphosphate + dTDP-glucose (R02328, EC 2.7.7.24). Catalysed by glucose-1-phosphate thymidylyltransferase: WKK_02425.
(2) dTDP-glucose <=> dTDP-4-oxo-6-deoxy-D-glucose. dTDP-glucose <=> dTDP-4-oxo-6-deoxy-D-glucose + H2O (R06513, EC 4.2.1.46). Catalysed by dTDP-glucose 4,6-dehydratase: WKK_02415.
(3) dTDP-4-oxo-6-deoxy-D-glucose <=> dTDP-4-dehydro-beta-L-rhamnose (R06514, EC 5.1.3.13). Catalysed by dTDP-4-dehydrorhamnose 3,5-epimerase: WKK_02420.
(4) dTDP-4-dehydro-beta-L-rhamnose <=> dTDP-L-rhamnose. dTDP-L-rhamnose + NADP+ <=> dTDP-4-dehydro-beta-L-rhamnose + NADPH + H+ (R02777, EC 1.1.1.133). Catalysed by dTDP-4-dehydrorhamnose reductase: WKK_02410.

Reaction sequence 12:
(1) 5-(2-Hydroxyethyl)-4-methylthiazole <=> 4-Methyl-5-(2-phosphooxyethyl)thiazole. ATP + 5-(2-Hydroxyethyl)-4-methylthiazole <=> ADP + 4-Methyl-5-(2-phosphooxyethyl)thiazole (R04448, EC 2.7.1.50). Catalysed by hydroxyethylthiazole kinase: WKK_02285.
(2) New starting compound: 4-Amino-5-hydroxymethyl-2-methylpyrimidine <=> 4-Amino-2-methyl-5-(phosphooxymethyl)pyrimidine. ATP + 4-Amino-5-hydroxymethyl-2-methylpyrimidine <=> ADP + 4-Amino-2-methyl-5-(phosphooxymethyl)pyrimidine (R03471, EC 2.7.1.49). Catalysed by hydroxymethylpyrimidine/phosphomethylpyrimidine kinase: WKK_02280.
(3) 4-Amino-2-methyl-5-(phosphooxymethyl)pyrimidine <=> 4-Amino-5-hydroxymethyl-2-methylpyrimidine diphosphate. ATP + 4-Amino-2-methyl-5-(phosphooxymethyl)pyrimidine <=> ADP + 4-Amino-5-hydroxymethyl-2-methylpyrimidine diphosphate (R04509, EC 2.7.4.7). Catalysed by hydroxymethylpyrimidine/phosphomethylpyrimidine kinase: WKK_02280.
(4) 4-Amino-5-hydroxymethyl-2-methylpyrimidine diphosphate + 4-Methyl-5-(2-phosphooxyethyl)thiazole <=> Thiamin monophosphate. 4-Amino-5-hydroxymethyl-2-methylpyrimidine diphosphate + 4-Methyl-5-(2-phosphooxyethyl)thiazole <=> Diphosphate + Thiamin monophosphate (R03223, EC 2.5.1.3). Catalysed by thiamine-phosphate pyrophosphorylase: WKK_02275.

Reaction sequence 13:
(1) Dimethylallyl diphosphate + Isopentenyl diphosphate <=> Geranyl diphosphate. Dimethylallyl diphosphate + Isopentenyl diphosphate <=> Diphosphate + Geranyl diphosphate (R01658, EC 2.5.1.1). Catalysed by geranylgeranyl diphosphate synthase, type II: WKK_01580.
(2) Geranyl diphosphate + Isopentenyl diphosphate <=> trans,trans-Farnesyl diphosphate. Geranyl diphosphate + Isopentenyl diphosphate <=> Diphosphate + trans,trans-Farnesyl diphosphate (R02003, EC 2.5.1.10). Catalysed by geranylgeranyl diphosphate synthase, type II: WKK_01580.
(3) trans,trans-Farnesyl diphosphate + Isopentenyl diphosphate <=> Geranylgeranyl diphosphate. trans,trans-Farnesyl diphosphate + Isopentenyl diphosphate <=> Diphosphate + Geranylgeranyl diphosphate (R02061, EC 2.5.1.29). Catalysed by geranylgeranyl diphosphate synthase, type II: WKK_01580.

Reaction sequence 14:
(1) alpha-D-Glucose <=> alpha-D-Glucose 6-phosphate. ATP + alpha-D-Glucose <=> ADP + alpha-D-Glucose 6-phosphate (R01786, EC 2.7.1.2). Catalysed by glucokinase: WKK_04685.
(2) alpha-D-Glucose 6-phosphate <=> D-Glucose 1-phosphate. D-Glucose 1-phosphate <=> alpha-D-Glucose 6-phosphate (R00959, EC 5.4.2.2). Catalysed by phosphoglucomutase: WKK_00655.
(3) D-Glucose 1-phosphate <=> UDP-glucose. UTP + D-Glucose 1-phosphate <=> Diphosphate + UDP-glucose (R00289, EC 2.7.7.9). Catalysed by UTP--glucose-1-phosphate uridylyltransferase: WKK_05185.

Reaction sequence 15:
(1) Acetyl-CoA <=> Acetyl phosphate. Acetyl-CoA + Orthophosphate <=> CoA + Acetyl phosphate (R00230, EC 2.3.1.8). Catalysed by phosphate acetyltransferase: WKK_01985.
(2) Acetyl phosphate <=> Acetate. ATP + Acetate <=> ADP + Acetyl phosphate (R00315, EC 2.7.2.1). Catalysed by acetate kinase: WKK_00715.

Reaction sequence 16 (genes listed for only part of it):
(1) beta-D-Glucose 6-phosphate <=> D-Glucono-1,5-lactone 6-phosphate. Reaction R02736 (WKK_02545), as in step 1 of reaction sequence 6. Alternatively: Reaction R10907 (WKK_02545), as in step 1 of reaction sequence 6.
(2) D-Glucono-1,5-lactone 6-phosphate <=> 6-Phospho-D-gluconate. Reaction R02035 (WKK_05535), as in step 2 of reaction sequence 6.
(3) 6-Phospho-D-gluconate <=> D-Ribulose 5-phosphate. Reaction R01528 (WKK_02975, WKK_04190), as in step 3 of reaction sequence 6. Alternatively: Reaction R10221 (WKK_02975, WKK_04190), as in step 3 of reaction sequence 6.
(4) D-Ribulose 5-phosphate <=> D-Xylulose 5-phosphate (R01529, EC 5.1.3.1). Catalysed by ribulose-phosphate 3-epimerase: WKK_00680.
(5) From the product of step 3: D-Ribulose 5-phosphate <=> D-Ribose 5-phosphate. D-Ribose 5-phosphate <=> D-Ribulose 5-phosphate (R01056, EC 5.3.1.6). Catalysed by ribose 5-phosphate isomerase A: WKK_04160.
(6) D-Ribose 5-phosphate + D-Xylulose 5-phosphate <=> Sedoheptulose 7-phosphate + D-Glyceraldehyde 3-phosphate. Reaction R01641. No gene is listed for this step.
(7) Sedoheptulose 7-phosphate + D-Glyceraldehyde 3-phosphate <=> D-Erythrose 4-phosphate + D-Fructose 6-phosphate. Reaction R08575. No gene is listed for this step.
(8) D-Erythrose 4-phosphate + D-Xylulose 5-phosphate <=> D-Fructose 6-phosphate + D-Glyceraldehyde 3-phosphate. Reaction R01067. No gene is listed for this step.
(9) D-Fructose 6-phosphate <=> alpha-D-Glucose 6-phosphate. alpha-D-Glucose 6-phosphate <=> D-Fructose 6-phosphate (R13199, EC 5.3.1.9). Catalysed by glucose-6-phosphate isomerase: pgi (WKK_05075).
(10) alpha-D-Glucose 6-phosphate <=> beta-D-Glucose 6-phosphate (R02739, EC 5.3.1.9). Catalysed by glucose-6-phosphate isomerase: pgi.

Reaction sequence 17 (genes listed for only part of it):
(1) CO2 + D-Ribulose 1,5-bisphosphate <=> 3-Phospho-D-glycerate. Reaction R00024. No gene is listed for this step.
(2) 3-Phospho-D-glycerate <=> 3-Phospho-D-glyceroyl phosphate. Reaction R01512 (pgk), as in step 3 of reaction sequence 3.
(3) 3-Phospho-D-glyceroyl phosphate <=> D-Glyceraldehyde 3-phosphate. Reaction R01061 (WKK_05240), as in step 2 of reaction sequence 3.
(4) D-Glyceraldehyde 3-phosphate <=> Glycerone phosphate. Reaction R01015 (tpiA), as in step 1 of reaction sequence 3.
(5) D-Glyceraldehyde 3-phosphate + Glycerone phosphate <=> D-Fructose 1,6-bisphosphate. D-Fructose 1,6-bisphosphate <=> Glycerone phosphate + D-Glyceraldehyde 3-phosphate (R01068, EC 4.1.2.13). Catalysed by fructose-bisphosphate aldolase, class II: WKK_00305.
(6) D-Fructose 1,6-bisphosphate <=> D-Fructose 6-phosphate. Reaction R00762. No gene is listed for this step.
(7) D-Fructose 6-phosphate + D-Glyceraldehyde 3-phosphate <=> D-Erythrose 4-phosphate + D-Xylulose 5-phosphate. Reaction R01067. No gene is listed for this step.
(8) D-Erythrose 4-phosphate + Glycerone phosphate <=> Sedoheptulose 1,7-bisphosphate. Sedoheptulose 1,7-bisphosphate <=> Glycerone phosphate + D-Erythrose 4-phosphate (R01829, EC 4.1.2.13). Catalysed by fructose-bisphosphate aldolase, class II: WKK_00305.
(9) From the product of step 7: D-Erythrose 4-phosphate + D-Fructose 6-phosphate <=> Sedoheptulose 7-phosphate + D-Glyceraldehyde 3-phosphate. Reaction R08575. No gene is listed for this step.
(10) From the product of step 8: Sedoheptulose 1,7-bisphosphate <=> Sedoheptulose 7-phosphate. Reaction R01845. No gene is listed for this step.
(11) Sedoheptulose 7-phosphate + D-Glyceraldehyde 3-phosphate <=> D-Ribose 5-phosphate + D-Xylulose 5-phosphate. Reaction R01641. No gene is listed for this step.
(12) D-Ribose 5-phosphate <=> D-Ribulose 5-phosphate. Reaction R01056 (WKK_04160), as in step 5 of reaction sequence 16.
(13) From the product of step 11: D-Xylulose 5-phosphate <=> D-Ribulose 5-phosphate. Reaction R01529 (WKK_00680), as in step 4 of reaction sequence 16.
(14) D-Ribulose 5-phosphate <=> D-Ribulose 1,5-bisphosphate. Reaction R01523. No gene is listed for this step.

Reaction sequence 18 (genes listed for only part of it):
(1) Acetyl-CoA <=> Acetoacetyl-CoA. 2 Acetyl-CoA <=> CoA + Acetoacetyl-CoA (R00238, EC 2.3.1.9). Catalysed by acetyl-CoA C-acetyltransferase: WKK_06520.
(2) Acetoacetyl-CoA + Acetyl-CoA <=> (S)-3-Hydroxy-3-methylglutaryl-CoA. (S)-3-Hydroxy-3-methylglutaryl-CoA + CoA <=> Acetyl-CoA + H2O + Acetoacetyl-CoA (R01978, EC 2.3.3.10). Catalysed by hydroxymethylglutaryl-CoA synthase: WKK_05715.
(3) (S)-3-Hydroxy-3-methylglutaryl-CoA <=> (R)-Mevalonate. Reaction R02082. No gene is listed for this step.
(4) (R)-Mevalonate <=> (R)-5-Phosphomevalonate. ATP + (R)-Mevalonate <=> ADP + (R)-5-Phosphomevalonate (R02245, EC 2.7.1.36). Catalysed by mevalonate kinase: WKK_06220.
(5) (R)-5-Phosphomevalonate <=> (R)-5-Diphosphomevalonate. ATP + (R)-5-Phosphomevalonate <=> ADP + (R)-5-Diphosphomevalonate (R03245, EC 2.7.4.2). Catalysed by phosphomevalonate kinase: WKK_06210.
(6) (R)-5-Diphosphomevalonate <=> Isopentenyl diphosphate. ATP + (R)-5-Diphosphomevalonate <=> ADP + Orthophosphate + Isopentenyl diphosphate + CO2 (R01121, EC 4.1.1.33). Catalysed by diphosphomevalonate decarboxylase: WKK_06215.
(7) Isopentenyl diphosphate <=> Dimethylallyl diphosphate (R01123, EC 5.3.3.2). Catalysed by isopentenyl-diphosphate Delta-isomerase: WKK_06205.

Reaction sequence 19 (genes listed for only part of it):
(1) IMP <=> Xanthosine 5'-phosphate. Reaction R01130. No gene is listed for this step.
(2) Xanthosine 5'-phosphate <=> GMP. ATP + Xanthosine 5'-phosphate + Ammonia <=> AMP + Diphosphate + GMP (R01230, EC 6.3.5.2). Catalysed by GMP synthase (glutamine-hydrolysing): guaA (WKK_03455). Alternatively: ATP + Xanthosine 5'-phosphate + L-Glutamine + H2O <=> AMP + Diphosphate + GMP + L-Glutamate (R01231, EC 6.3.5.2). Catalysed by GMP synthase (glutamine-hydrolysing): guaA.
(3) GMP <=> GDP. ATP + GMP <=> ADP + GDP (R00332, EC 2.7.4.8). Catalysed by guanylate kinase: gmk (WKK_01560), WKK_02165.
(4) GDP <=> GTP. ATP + GDP <=> ADP + GTP (R00330, EC 2.7.4.6). Catalysed by nucleoside-diphosphate kinase: WKK_00345.

Reaction sequence 20 (genes listed for only part of it):
(1) Ammonia <=> L-Glutamine. ATP + L-Glutamate + Ammonia <=> ADP + Orthophosphate + L-Glutamine (R00253, EC 6.3.1.2). Catalysed by glutamine synthetase: WKK_04720.
(2) L-Glutamine <=> Carbamoyl phosphate. 2 ATP + L-Glutamine + HCO3- + H2O <=> 2 ADP + Orthophosphate + L-Glutamate + Carbamoyl phosphate (R00575, EC 6.3.5.5). Catalysed by carbamoyl-phosphate synthase large subunit: WKK_06175; carbamoyl-phosphate synthase small subunit: WKK_06170.
(3) Carbamoyl phosphate <=> L-Citrulline. Carbamoyl phosphate + L-Ornithine <=> Orthophosphate + L-Citrulline (R01398, EC 2.1.3.3). Catalysed by ornithine carbamoyltransferase: WKK_03975.
(4) L-Citrulline <=> N-(L-Arginino)succinate. Reaction R01954. No gene is listed for this step.
(5) N-(L-Arginino)succinate <=> L-Arginine. Reaction R01086. No gene is listed for this step.
(6) L-Arginine <=> CO2 + Ammonia. Reaction R13308. No gene is listed for this step.

Further reactions:
* Acetoacetyl-[acp] <=> (3R)-3-Hydroxybutanoyl-[acyl-carrier protein]. (3R)-3-Hydroxybutanoyl-[acyl-carrier protein] + NADP+ <=> Acetoacetyl-[acp] + NADPH + H+ (R04533, EC 1.1.1.100). Catalysed by 3-oxoacyl-[acyl-carrier protein] reductase: fabG (WKK_04750).
* 3-Oxohexanoyl-[acp] <=> (3R)-3-Hydroxyhexanoyl-[acyl-carrier protein]. (3R)-3-Hydroxyhexanoyl-[acyl-carrier protein] + NADP+ <=> 3-Oxohexanoyl-[acp] + NADPH + H+ (R04953, EC 1.1.1.100). Catalysed by 3-oxoacyl-[acyl-carrier protein] reductase: fabG.
* 3-Oxooctanoyl-[acp] <=> (3R)-3-Hydroxyoctanoyl-[acyl-carrier protein]. (3R)-3-Hydroxyoctanoyl-[acyl-carrier protein] + NADP+ <=> 3-Oxooctanoyl-[acp] + NADPH + H+ (R04536, EC 1.1.1.100). Catalysed by 3-oxoacyl-[acyl-carrier protein] reductase: fabG.
* 3-Oxodecanoyl-[acp] <=> (3R)-3-Hydroxydecanoyl-[acyl-carrier protein]. (3R)-3-Hydroxydecanoyl-[acyl-carrier protein] + NADP+ <=> 3-Oxodecanoyl-[acp] + NADPH (R04534, EC 1.1.1.100). Catalysed by 3-oxoacyl-[acyl-carrier protein] reductase: fabG.
* 3-Oxododecanoyl-[acp] <=> (3R)-3-Hydroxydodecanoyl-[acyl-carrier protein]. (3R)-3-Hydroxydodecanoyl-[acyl-carrier protein] + NADP+ <=> 3-Oxododecanoyl-[acp] + NADPH + H+ (R04964, EC 1.1.1.100). Catalysed by 3-oxoacyl-[acyl-carrier protein] reductase: fabG.
* 3-Oxotetradecanoyl-[acp] <=> (3R)-3-Hydroxytetradecanoyl-[acyl-carrier protein]. (3R)-3-Hydroxytetradecanoyl-[acyl-carrier protein] + NADP+ <=> 3-Oxotetradecanoyl-[acp] + NADPH + H+ (R04566, EC 1.1.1.100). Catalysed by 3-oxoacyl-[acyl-carrier protein] reductase: fabG.
* 3-Oxohexadecanoyl-[acp] <=> (3R)-3-Hydroxypalmitoyl-[acyl-carrier protein]. (3R)-3-Hydroxypalmitoyl-[acyl-carrier protein] + NADP+ <=> 3-Oxohexadecanoyl-[acp] + NADPH + H+ (R04543, EC 1.1.1.100). Catalysed by 3-oxoacyl-[acyl-carrier protein] reductase: fabG.
* 3-Oxohexanoyl-CoA <=> Butanoyl-CoA + Acetyl-CoA. Acetyl-CoA + Butanoyl-CoA <=> CoA + 3-Oxohexanoyl-CoA (R01177, EC 2.3.1.9). Catalysed by acetyl-CoA C-acetyltransferase: WKK_06520.
* 2-Hydroxymuconate <=> gamma-Oxalocrotonate (R03966, EC 5.3.2.6). Catalysed by 4-oxalocrotonate tautomerase: WKK_00765.
* Acetaldehyde <=> Acetyl-CoA. Acetaldehyde + CoA + NAD+ <=> Acetyl-CoA + NADH + H+ (R00228, EC 1.2.1.10). Catalysed by acetaldehyde dehydrogenase / alcohol dehydrogenase: WKK_04280.
* 2-Hydroxy-5-methyl-cis,cis-muconate <=> 2-Oxo-5-methyl-cis-muconate (R05389, EC 5.3.2.6). Catalysed by 4-oxalocrotonate tautomerase: WKK_00765.
* Dihydropteroate <=> Dihydrofolate. ATP + Dihydropteroate + L-Glutamate <=> ADP + Orthophosphate + Dihydrofolate (R02237, EC 6.3.2.12, 6.3.2.17). Catalysed by dihydrofolate synthase / folylpolyglutamate synthase: WKK_00640, WKK_01615.
* Dihydrofolate <=> Tetrahydrofolate. Tetrahydrofolate + NAD+ <=> Dihydrofolate + NADH + H+ (R00936, EC 1.5.1.3). Catalysed by dihydrofolate reductase: WKK_06245.
* Dihydrofolate <=> Tetrahydrofolate. Tetrahydrofolate + NADP+ <=> Dihydrofolate + NADPH + H+ (R00939, EC 1.5.1.3). Catalysed by dihydrofolate reductase: WKK_06245.
* L-Methionine <=> S-Adenosyl-L-methionine. Orthophosphate + Diphosphate + S-Adenosyl-L-methionine <=> ATP + L-Methionine + H2O (R00177, EC 2.5.1.6). Catalysed by S-adenosylmethionine synthetase: WKK_03065.

Name of this pathway: Metabolic pathways - Weissella koreensis
KEGG pathway wko01100
Class: Pathway map
